Pathway: Biosynthesis of unsaturated fatty acids - Burkholderia mallei 2000031063
KEGG pathway bmai01040
Organism: Burkholderia mallei 2000031063 (Prokaryotes > Bacteria > Betaproteobacteria > Burkholderia)
Projected from a reference pathway through KEGG orthologs, so not all of it need apply to this organism.
Class: Metabolism > Lipid metabolism

Reactions:
  Palmitoyl-CoA => Hexadecanoic acid. Palmitoyl-CoA + H2O <=> CoA + Hexadecanoic acid (R01274, EC 3.1.2.2, 3.1.2.-). Catalysed by acyl-CoA thioesterase I: DM57_286; acyl-CoA thioesterase: DM57_2239.
  Stearoyl-CoA => Oleoyl-CoA. Stearoyl-CoA + 2 Ferrocytochrome b5 + Oxygen + 2 H+ <=> Oleoyl-CoA + 2 Ferricytochrome b5 + 2 H2O (R02222, EC 1.14.19.1). Catalysed by stearoyl-CoA desaturase (Delta-9 desaturase): DM57_1014.
  Palmitoyl-CoA => Palmitoleoyl-CoA. Palmitoyl-CoA + 2 Ferrocytochrome b5 + Oxygen + 2 H+ <=> Palmitoleoyl-CoA + 2 Ferricytochrome b5 + 2 H2O (R12173, EC 1.14.19.1). Catalysed by stearoyl-CoA desaturase (Delta-9 desaturase): DM57_1014.
